One subsystem of P1_C10 (Mvgnu/glyclact), a genome-scale metabolic model of an organism or community that the file does not name: 4 reactions.
The model file names no subsystems; reactions are grouped by the subsystem or pathway that their identifiers have in BiGG, VMH, KEGG or MetaCyc, so a group may be only a fragment of its pathway.

1. 3 Hydroxyacyl ACPCoA Transacylase
   (R)-3-Hydroxyoctanoyl-[acyl-carrier protein] + Coenzyme A ⇌ Acyl carrier protein + (R)-Hydroxyoctanoyl-CoA  (cytosol)
   MetaNetX MNXR94875

2. 3 hydroxyacyl Coa dehydratase   3R  3 hydroxyoctanoyl CoA
   (R)-Hydroxyoctanoyl-CoA ⇌ H2O + Trans-Oct-2-enoyl-CoA  (cytosol)

3. R 3 Hydroxyacid Acyl CoA Synthetase  C101
   3 Hydroxy 4Z decenic acid + ATP + Coenzyme A → 3 Hydroxy 4Z decenoyl CoA + AMP + Diphosphate  (cytosol)

4. 3 hydroxyacyl Coa dehydratase   R  3 hydroxy  4Z  decenyl CoA
   3 Hydroxy 4Z decenoyl CoA ⇌ 2 trans 4 cis decadienoyl CoA + H2O  (cytosol)

Subsystem: PHAs Metabolism